Reactions with no subsystem in Sphingomonas wittichii (strain RW1 / DSM 6014 / JCM 10273) (part 2 of 6)
Subsystem of Path2Models BMID000000140550, a genome-scale metabolic model of Sphingomonas wittichii (strain RW1 / DSM 6014 / JCM 10273). It holds 764 reactions and 769 genes.

reaction | equation | compartment | EC | gene rule | PMID
MNXR21507_i | a 3R-hydroxyglutaryl-[acp] methyl ester <-> an enoylglutaryl-[acp] methyl ester + H2O | intracellular | 4.2.1.59 | MetaCyc_GHZK_477_MONOMER | -
MNXR21508_i | H(+) + an enoylglutaryl-[acp] methyl ester + NADPH <-> a glutaryl-[acp] methyl ester + NADP(+) | intracellular | 1.3.1.10 | - | -
MNXR37413_i | a 3-oxo-pimelyl-[acp] methyl ester + CO(2) + holo-[acyl-carrier protein] <-> a glutaryl-[acp] methyl ester + a malonyl-[acp] | intracellular | 2.3.1.41 | MetaCyc_GHZK_92_MONOMER or MetaCyc_GHZK_3601_MONOMER | -
MNXR64047_i | a cis-delta13-C32:1-[acp] + a malonyl-[acp] <-> a cis-delta15-3-oxo-C34:1-[acp] + CO(2) + holo-[acyl-carrier protein] | intracellular | 2.3.1.41 | MetaCyc_GHZK_92_MONOMER or MetaCyc_GHZK_3601_MONOMER | -
MNXR64051_i | H(+) + a cis-delta15-3-oxo-C34:1-[acp] + NADPH <-> a cis-delta15-3-hydroxyC34:1-[acp] + NADP(+) | intracellular | 1.1.1.100 | MetaCyc_GHZK_3108_MONOMER | -
MNXR23888_i | H(+) + a 3-oxo-petroslinoyl-[acp] + NADPH <-> a (R)-3-hydroxypetroselinoyl-[acp] + NADP(+) | intracellular | 1.1.1.100 | MetaCyc_GHZK_3108_MONOMER | -
MNXR23889_i | a petrosel-2-enoyl-[acp] + H2O <-> a (R)-3-hydroxypetroselinoyl-[acp] | intracellular | 4.2.1.- | - | -
MNXR64059_i | H(+) + a cis,cis-delta19,37-3-oxo-C56:2-[acp] + NADPH <-> a cis,cis-delta19,37-3-hydroxy-C56:2-[acp] + NADP(+) | intracellular | 1.1.1.100 | MetaCyc_GHZK_3108_MONOMER or MetaCyc_GHZK_90_MONOMER or MetaCyc_GHZK_4650_MONOMER | -
MNXR64065_i | H(+) + a cis,cis-delta15,27-3-oxo-C46:2-[acp] + NADPH <-> a cis,cis-delta15,27-3-hydroxyC46:2-[acp] + NADP(+) | intracellular | 1.1.1.100 | MetaCyc_GHZK_3108_MONOMER or MetaCyc_GHZK_90_MONOMER or MetaCyc_GHZK_4650_MONOMER | -
MNXR64073_i | H(+) + a cis,cis-delta9,27-3-oxo-C46:2-[acp] + NADPH <-> a cis,cis-delta9,27-3-hydroxyC46:2-[acp] + NADP(+) | intracellular | 1.1.1.100 | MetaCyc_GHZK_3108_MONOMER or MetaCyc_GHZK_90_MONOMER or MetaCyc_GHZK_4650_MONOMER | -
MNXR24130_i | H(+) + a 3-oxo-cis-Δ5-dodecenoyl-[acp] + NADPH <-> a 3R-hydroxy cis Δ5-dodecenoyl-[acp] + NADP(+) | intracellular | 1.1.1.100 | MetaCyc_GHZK_3108_MONOMER or MetaCyc_GHZK_90_MONOMER or MetaCyc_GHZK_4650_MONOMER | -
MNXR24131_i | a trans-Δ3-cis-Δ5-dodecenoyl-[acp] + H2O <-> a 3R-hydroxy cis Δ5-dodecenoyl-[acp] | intracellular | 4.2.1.59 | MetaCyc_GHZK_477_MONOMER | -
MNXR64011_i | H(+) + a cis,cis-delta13,31-3-oxo-C50:2-[acp] + NADPH <-> a cis,cis-delta13,31-3-hydroxy C50:2-[acp] + NADP(+) | intracellular | 1.1.1.100 | MetaCyc_GHZK_3108_MONOMER or MetaCyc_GHZK_90_MONOMER or MetaCyc_GHZK_4650_MONOMER | -
MNXR64037_i | H(+) + a cis,cis-delta9,21-3-oxo-C40:2-[acp] + NADPH <-> a cis,cis-delta9,21-3-hydroxyC40:2-[acp] + NADP(+) | intracellular | 1.1.1.100 | MetaCyc_GHZK_3108_MONOMER or MetaCyc_GHZK_90_MONOMER or MetaCyc_GHZK_4650_MONOMER | -
MNXR64025_i | H(+) + a cis,cis-delta17,35-3-oxo-C54:2-[acp] + NADPH <-> a cis,cis-delta17,35-3-hydroxyC54:2-[acp] + NADP(+) | intracellular | 1.1.1.100 | MetaCyc_GHZK_3108_MONOMER or MetaCyc_GHZK_90_MONOMER or MetaCyc_GHZK_4650_MONOMER | -
MNXR64058_i | H(+) + a cis,cis-delta5,17-3-oxo-C36:2-[acp] + NADPH <-> a cis,cis-delta5,17-3-hydroxyC36:2[acp] + NADP(+) | intracellular | 1.1.1.100 | MetaCyc_GHZK_3108_MONOMER or MetaCyc_GHZK_90_MONOMER or MetaCyc_GHZK_4650_MONOMER | -
MNXR64075_i | H(+) + a cis,cis-delta11,23-3-oxo-C42:2-[acp] + NADPH <-> a cis,cis-delta11,23-3-hydroxyC42:2-[acp] + NADP(+) | intracellular | 1.1.1.100 | MetaCyc_GHZK_3108_MONOMER or MetaCyc_GHZK_90_MONOMER or MetaCyc_GHZK_4650_MONOMER | -
MNXR61944_i | H(+) + NADH(2-) + acetyl-CoA(4-) + NADPH + malonyl-CoA <-> CoA + CO(2) + acyl-CoA + NADP(+) + NAD(+) | intracellular | 2.3.1.86 | MetaCyc_GHZK_856_MONOMER or MetaCyc_GHZK_1784_MONOMER or MetaCyc_GHZK_1930_MONOMER or MetaCyc_GHZK_2592_MONOMER or MetaCyc_GHZK_3351_MONOMER or MetaCyc_GHZK_4231_MONOMER or MetaCyc_GHZK_4963_MONOMER | -
MNXR64038_i | a cis-docos-3-enoyl-[acp] + a malonyl-[acp] <-> a cis-delta5-3-oxo-C24:1-[acp] + CO(2) + holo-[acyl-carrier protein] | intracellular | 2.3.1.41 | MetaCyc_GHZK_92_MONOMER or MetaCyc_GHZK_3601_MONOMER | -
MNXR61508_i | CO(2) + a 3-oxoacyl-[acp] + holo-[acyl-carrier protein] <-> a malonyl-[acp] + acyl-[acyl-carrier protein] | intracellular | 2.3.1.41 | MetaCyc_GHZK_92_MONOMER or MetaCyc_GHZK_3601_MONOMER | -
MNXR37790_i | a 3-oxo-petroslinoyl-[acp] + CO(2) + holo-[acyl-carrier protein] <-> a Δ4-hexadecenoyl-[acp] + a malonyl-[acp] | intracellular | - | - | -
MNXR37884_i | CO(2) + a 3-oxo-myristoyl-[acp] + holo-[acyl-carrier protein] <-> a dodecanoyl-[acp] + a malonyl-[acp] | intracellular | 2.3.1.41 | MetaCyc_GHZK_92_MONOMER or MetaCyc_GHZK_856_MONOMER or MetaCyc_GHZK_1784_MONOMER or MetaCyc_GHZK_1930_MONOMER or MetaCyc_GHZK_2592_MONOMER or MetaCyc_GHZK_3351_MONOMER or MetaCyc_GHZK_3601_MONOMER or MetaCyc_GHZK_4231_MONOMER or MetaCyc_GHZK_4963_MONOMER | -
RXN3O-1803 | a palmitoyl-[acp] + a malonyl-[acp] <-> a 3-oxo-stearoyl-[acp] + CO(2) + holo-[acyl-carrier protein] | intracellular | - | MetaCyc_GHZK_92_MONOMER or MetaCyc_GHZK_856_MONOMER or MetaCyc_GHZK_1784_MONOMER or MetaCyc_GHZK_1930_MONOMER or MetaCyc_GHZK_2592_MONOMER or MetaCyc_GHZK_3351_MONOMER or MetaCyc_GHZK_3601_MONOMER or MetaCyc_GHZK_4231_MONOMER or MetaCyc_GHZK_4963_MONOMER | -
MNXR23932_i | H(+) + a 3-oxo-stearoyl-[acp] + NADPH <-> a (R)-3-hydroxystearoyl-[acp] + NADP(+) | intracellular | 1.1.1.100 | MetaCyc_GHZK_3108_MONOMER or MetaCyc_GHZK_90_MONOMER or MetaCyc_GHZK_856_MONOMER or MetaCyc_GHZK_1784_MONOMER or MetaCyc_GHZK_1930_MONOMER or MetaCyc_GHZK_2592_MONOMER or MetaCyc_GHZK_3351_MONOMER or MetaCyc_GHZK_4231_MONOMER or MetaCyc_GHZK_4650_MONOMER or MetaCyc_GHZK_4963_MONOMER | -
MNXR23933_i | a trans-octadec-2-enoyl-[acp] + H2O <-> a (R)-3-hydroxystearoyl-[acp] | intracellular | 4.2.1.59 | MetaCyc_GHZK_477_MONOMER | -
MNXR23861_i | H(+) + NADPH + an acetoacetyl-[acp] <-> NADP(+) + a (R)-3-hydroxybutanoyl-[acp] | intracellular | 1.1.1.100 | MetaCyc_GHZK_3108_MONOMER or MetaCyc_GHZK_90_MONOMER or MetaCyc_GHZK_856_MONOMER or MetaCyc_GHZK_1784_MONOMER or MetaCyc_GHZK_1930_MONOMER or MetaCyc_GHZK_2592_MONOMER or MetaCyc_GHZK_3351_MONOMER or MetaCyc_GHZK_4231_MONOMER or MetaCyc_GHZK_4650_MONOMER or MetaCyc_GHZK_4963_MONOMER | -
MNXR20006_i | H2O + a crotonyl-[acp] <-> a (R)-3-hydroxybutanoyl-[acp] | intracellular | 4.2.1.59 | MetaCyc_GHZK_477_MONOMER or MetaCyc_GHZK_856_MONOMER or MetaCyc_GHZK_1784_MONOMER or MetaCyc_GHZK_1930_MONOMER or MetaCyc_GHZK_2592_MONOMER or MetaCyc_GHZK_3351_MONOMER or MetaCyc_GHZK_4231_MONOMER or MetaCyc_GHZK_4963_MONOMER | -
RXN3O-5293 | a stearoyl-[acp] + NADP(+) <-> a trans-octadec-2-enoyl-[acp] + NADPH + H(+) | intracellular | - | MetaCyc_GHZK_856_MONOMER or MetaCyc_GHZK_1784_MONOMER or MetaCyc_GHZK_1930_MONOMER or MetaCyc_GHZK_2592_MONOMER or MetaCyc_GHZK_3351_MONOMER or MetaCyc_GHZK_4231_MONOMER or MetaCyc_GHZK_4963_MONOMER | -
MNXR23934_i | H(+) + NADH(2-) + a trans-octadec-2-enoyl-[acp] <-> a stearoyl-[acp] + NAD(+) | intracellular | 1.3.1.9 | - | -
RXN3O-5304 | a stearoyl-[acp] + CoA <-> stearoyl-CoA(4-) + holo-[acyl-carrier protein] | intracellular | - | MetaCyc_GHZK_856_MONOMER or MetaCyc_GHZK_1784_MONOMER or MetaCyc_GHZK_1930_MONOMER or MetaCyc_GHZK_2592_MONOMER or MetaCyc_GHZK_3351_MONOMER or MetaCyc_GHZK_4231_MONOMER or MetaCyc_GHZK_4963_MONOMER | -
MNXR36837_i | CO(2) + a 3-oxoacyl-[acp] + holo-[acyl-carrier protein] <-> a 2,3,4-saturated fatty acyl-[acp] + a malonyl-[acp] | intracellular | 2.3.1.41 | MetaCyc_GHZK_1877_MONOMER or MetaCyc_GHZK_92_MONOMER or MetaCyc_GHZK_856_MONOMER or MetaCyc_GHZK_1784_MONOMER or MetaCyc_GHZK_1930_MONOMER or MetaCyc_GHZK_2592_MONOMER or MetaCyc_GHZK_3351_MONOMER or MetaCyc_GHZK_3601_MONOMER or MetaCyc_GHZK_4231_MONOMER or MetaCyc_GHZK_4963_MONOMER | -
MNXR20331_i | H(+) + a trans-2-enoyl-[acyl-carrier protein] + NADPH <-> NADP(+) + a 2,3,4-saturated fatty acyl-[acp] | intracellular | 1.3.1.10 | MetaCyc_GHZK_856_MONOMER or MetaCyc_GHZK_1784_MONOMER or MetaCyc_GHZK_1930_MONOMER or MetaCyc_GHZK_2592_MONOMER or MetaCyc_GHZK_3351_MONOMER or MetaCyc_GHZK_4231_MONOMER or MetaCyc_GHZK_4963_MONOMER | -
MNXR20330_i | H(+) + NADH(2-) + a trans-2-enoyl-[acyl-carrier protein] <-> a 2,3,4-saturated fatty acyl-[acp] + NAD(+) | intracellular | 1.3.1.9 | MetaCyc_GHZK_4823_MONOMER | -
MNXR22917_i | H(+) + NADH(2-) + a [2-oxoglutarate dehydrogenase E2 protein] N6-lipoyl-L-lysine <-> a [2-oxoglutarate dehydrogenase E2 protein] N6-dihydrolipoyl-L-lysine + NAD(+) | intracellular | 1.8.1.4 | MetaCyc_GHZK_792_MONOMER or MetaCyc_GHZK_1314_MONOMER or MetaCyc_GHZK_1383_MONOMER or MetaCyc_GHZK_4980_MONOMER | -
MNXR63852_i | H(+) + a [2-oxoglutarate dehydrogenase E2 protein] N6-dihydrolipoyl-L-lysine + succinyl-CoA <-> CoA + a [2-oxoglutarate dehydrogenase E2 protein] N6-S-succinyldihydrolipoyl-L-lysine | intracellular | 2.3.1.61 | MetaCyc_GHZK_1315_MONOMER or MetaCyc_GHZK_1385_MONOMER | -
MNXR19607_i | 2 H(+) + a [2-oxoglutarate dehydrogenase E2 protein] N6-lipoyl-L-lysine + 2-oxoglutarate <-> a [2-oxoglutarate dehydrogenase E2 protein] N6-S-succinyldihydrolipoyl-L-lysine + CO(2) | intracellular | 1.2.4.2 | MetaCyc_GHZK_1316_MONOMER | -
MNXR64061_i | H(+) + 2-carboxyl-cerotoyl-CoA <-> hexacosanoyl-CoA + CO(2) | intracellular | 6.4.1.3 | MetaCyc_GHZK_2184_MONOMER | -
MNXR62608_i | CO(2) + phosphoenolpyruvate + IDP <-> ITP(3-) + oxaloacetate | intracellular | 4.1.1.32 | MetaCyc_GHZK_5000_MONOMER | -
citrate oxaloacetate-lyase (forming acetate from the pro-S carboxymethyl group of citrate) | citrate <-> acetate + oxaloacetate | intracellular | 4.1.3.6 | Swit_2975 or Swit_3238 or Swit_3212 | -
O3-acetyl-L-serine:thiosulfate 2-amino-2-carboxyethyltransferase (reducing, L-cysteine-forming) | H(+) + thioredoxin + trioxidosulfanidosulfate(1-) + O-acetyl-L-serine zwitterion <-> thioredoxin disulfide + acetate + L-cysteine zwitterion + HSO(3)(-) | intracellular | 2.5.1.47, 2.5.1.49, 4.2.99.8 | Swit_1210 or Swit_3958 or Swit_1278 | -
malonate carboxy-lyase (biotin-independent/biotin-dependent) | H(+) + malonate(2-) <-> CO(2) + acetate | intracellular | 4.1.1.88, 4.1.1.89 | MetaCyc_GHZK_4337_MONOMER or MetaCyc_GHZK_4338_MONOMER or MetaCyc_GHZK_4339_MONOMER | -
MNXR61847_i | acetate + a 2,3,4-saturated fatty acyl CoA <-> acetyl-CoA(4-) + fatty acid anion | intracellular | 2.8.3.8 | MetaCyc_GHZK_973_MONOMER or MetaCyc_GHZK_4215_MONOMER or MetaCyc_GHZK_4387_MONOMER or MetaCyc_GHZK_5231_MONOMER | -
N-Acyl-D-glutamate amidohydrolase | H2O + N-acyl-D-glutamates(2-) <-> D-glutamate + fatty acid anion | intracellular | 3.5.1.82 | MetaCyc_GHZK_1841_MONOMER | -
Acyl phosphate phosphohydrolase | H(+) + fatty acid anion + phosphate <-> acyl monophosphate + H2O | intracellular | 3.6.1.7 | MetaCyc_GHZK_4825_MONOMER | -
aldehyde:NADP+ oxidoreductase | H2O + aldehyde + NADP(+) <-> 2 H(+) + NADPH + fatty acid anion | intracellular | 1.2.1.4, 1.2.1.5 | MetaCyc_GHZK_5389_MONOMER or MetaCyc_GHZK_4964_MONOMER or MetaCyc_GHZK_232_MONOMER or MetaCyc_GHZK_387_MONOMER or MetaCyc_GHZK_716_MONOMER or MetaCyc_GHZK_761_MONOMER or MetaCyc_GHZK_1015_MONOMER or MetaCyc_GHZK_1098_MONOMER or MetaCyc_GHZK_1566_MONOMER or MetaCyc_GHZK_1608_MONOMER or MetaCyc_GHZK_1626_MONOMER or MetaCyc_GHZK_1639_MONOMER or MetaCyc_GHZK_1712_MONOMER or MetaCyc_GHZK_1744_MONOMER or MetaCyc_GHZK_2000_MONOMER or MetaCyc_GHZK_2087_MONOMER or MetaCyc_GHZK_3052_MONOMER or MetaCyc_GHZK_3071_MONOMER or MetaCyc_GHZK_3275_MONOMER or MetaCyc_GHZK_3564_MONOMER or MetaCyc_GHZK_3799_MONOMER or MetaCyc_GHZK_4348_MONOMER or MetaCyc_GHZK_4419_MONOMER | -
MNXR61872_i | H2O + an N-acylated aliphatic-L-amino acid <-> fatty acid anion + an aliphatic L-amino acid | intracellular | 3.5.1.14 | MetaCyc_GHZK_4167_MONOMER or MetaCyc_GHZK_4353_MONOMER | -
Monocarboxylic acid amide amidohydrolase | H2O + monocarboxylic acid amide <-> H(+) + NH4(+) + fatty acid anion | intracellular | 3.5.1.4 | MetaCyc_GHZK_744_MONOMER or MetaCyc_GHZK_759_MONOMER or MetaCyc_GHZK_902_MONOMER or MetaCyc_GHZK_1670_MONOMER or MetaCyc_GHZK_4237_MONOMER or MetaCyc_GHZK_4442_MONOMER or MetaCyc_GHZK_942_MONOMER or MetaCyc_GHZK_1642_MONOMER or MetaCyc_GHZK_3282_MONOMER or MetaCyc_GHZK_4219_MONOMER | -
Alkanal,reduced-FMN:oxygen oxidoreductase (1-hydroxylating, luminescing) | 2 H(+) + H2O + hnu + flavin mononucleotide + fatty acid anion <-> FMNH2 + aldehyde + dioxygen | intracellular | 1.14.14.3 | MetaCyc_GHZK_717_MONOMER or MetaCyc_GHZK_828_MONOMER or MetaCyc_GHZK_1057_MONOMER or MetaCyc_GHZK_1463_MONOMER or MetaCyc_GHZK_1696_MONOMER or MetaCyc_GHZK_2096_MONOMER or MetaCyc_GHZK_2120_MONOMER or MetaCyc_GHZK_2126_MONOMER or MetaCyc_GHZK_2130_MONOMER or MetaCyc_GHZK_2178_MONOMER or MetaCyc_GHZK_3390_MONOMER or MetaCyc_GHZK_4266_MONOMER or MetaCyc_GHZK_4288_MONOMER or MetaCyc_GHZK_4291_MONOMER or MetaCyc_GHZK_4310_MONOMER or MetaCyc_GHZK_4322_MONOMER or MetaCyc_GHZK_4384_MONOMER or MetaCyc_GHZK_4206_MONOMER | -
RCH2NH2:oxygen oxidoreductase(deaminating)(flavin-containing) | H2O + dioxygen + an alkylamine <-> H(+) + NH4(+) + hydrogen peroxide + aldehyde | intracellular | 1.4.3.10, 1.4.3.12, 1.4.3.21, 1.4.3.22, 1.4.3.4, 1.4.3.5, 1.4.3.8 | MetaCyc_GHZK_4897_MONOMER | -
MNXR61871_i | H2O + an alkylamine + an oxidized cytochrome c550 <-> NH4(+) + aldehyde + a reduced cytochrome c550 | intracellular | 1.4.2.- | MetaCyc_GHZK_4415_MONOMER | -
MNXR37387_i | a primary alcohol + 2 an oxidized cytochrome c550 <-> aldehyde + 2 a reduced cytochrome c550 | intracellular | 1.1.2.8 | MetaCyc_GHZK_5174_MONOMER or MetaCyc_GHZK_156_MONOMER or MetaCyc_GHZK_291_MONOMER or MetaCyc_GHZK_321_MONOMER or MetaCyc_GHZK_355_MONOMER or MetaCyc_GHZK_1461_MONOMER or MetaCyc_GHZK_1678_MONOMER or MetaCyc_GHZK_1800_MONOMER or MetaCyc_GHZK_2001_MONOMER or MetaCyc_GHZK_2025_MONOMER or MetaCyc_GHZK_2111_MONOMER or MetaCyc_GHZK_2317_MONOMER or MetaCyc_GHZK_2875_MONOMER or MetaCyc_GHZK_3053_MONOMER or MetaCyc_GHZK_3335_MONOMER or MetaCyc_GHZK_3399_MONOMER or MetaCyc_GHZK_4252_MONOMER | -
alcohol:azurin oxidoreductase | a primary alcohol + an oxidized azurin <-> aldehyde + a reduced azurin | intracellular | 1.1.9.1 | MetaCyc_GHZK_5174_MONOMER or MetaCyc_GHZK_156_MONOMER or MetaCyc_GHZK_291_MONOMER or MetaCyc_GHZK_321_MONOMER or MetaCyc_GHZK_355_MONOMER or MetaCyc_GHZK_1461_MONOMER or MetaCyc_GHZK_1678_MONOMER or MetaCyc_GHZK_1800_MONOMER or MetaCyc_GHZK_2001_MONOMER or MetaCyc_GHZK_2025_MONOMER or MetaCyc_GHZK_2111_MONOMER or MetaCyc_GHZK_2317_MONOMER or MetaCyc_GHZK_2875_MONOMER or MetaCyc_GHZK_3053_MONOMER or MetaCyc_GHZK_3335_MONOMER or MetaCyc_GHZK_3399_MONOMER or MetaCyc_GHZK_4252_MONOMER | -
MNXR37386_i | 2 an oxidized cytochrome cL + a primary alcohol <-> 2 a reduced cytochrome cL + aldehyde | intracellular | 1.1.2.7 | MetaCyc_GHZK_5174_MONOMER or MetaCyc_GHZK_156_MONOMER or MetaCyc_GHZK_291_MONOMER or MetaCyc_GHZK_321_MONOMER or MetaCyc_GHZK_355_MONOMER or MetaCyc_GHZK_1461_MONOMER or MetaCyc_GHZK_1678_MONOMER or MetaCyc_GHZK_1800_MONOMER or MetaCyc_GHZK_2001_MONOMER or MetaCyc_GHZK_2025_MONOMER or MetaCyc_GHZK_2111_MONOMER or MetaCyc_GHZK_2317_MONOMER or MetaCyc_GHZK_2875_MONOMER or MetaCyc_GHZK_3053_MONOMER or MetaCyc_GHZK_3335_MONOMER or MetaCyc_GHZK_3399_MONOMER or MetaCyc_GHZK_4252_MONOMER | -
primary_alcohol:NADP+ oxidoreductase | H(+) + aldehyde + NADPH <-> NADP(+) + a primary alcohol | intracellular | 1.1.1.2, 1.1.1.71 | MetaCyc_GHZK_5174_MONOMER or MetaCyc_GHZK_156_MONOMER or MetaCyc_GHZK_291_MONOMER or MetaCyc_GHZK_321_MONOMER or MetaCyc_GHZK_355_MONOMER or MetaCyc_GHZK_1461_MONOMER or MetaCyc_GHZK_1678_MONOMER or MetaCyc_GHZK_1800_MONOMER or MetaCyc_GHZK_2001_MONOMER or MetaCyc_GHZK_2025_MONOMER or MetaCyc_GHZK_2111_MONOMER or MetaCyc_GHZK_2317_MONOMER or MetaCyc_GHZK_2875_MONOMER or MetaCyc_GHZK_3053_MONOMER or MetaCyc_GHZK_3335_MONOMER or MetaCyc_GHZK_3399_MONOMER or MetaCyc_GHZK_4252_MONOMER | -
Glycerophosphodiester glycerophosphohydrolase | H2O + glycerol 1-phosphodiester <-> H(+) + sn-glycerol 3-phosphate(2-) + a primary alcohol | intracellular | 3.1.4.46 | MetaCyc_GHZK_2819_MONOMER | -
alkane,reduced-flavoprotein:oxygen oxidoreductase (RH-hydroxylating) | H2O + an oxidized flavoprotein + a primary alcohol <-> a reduced flavoprotein + A + dioxygen | intracellular | 1.14.14.1 | MetaCyc_GHZK_364_MONOMER or MetaCyc_GHZK_366_MONOMER or MetaCyc_GHZK_369_MONOMER or MetaCyc_GHZK_1012_MONOMER or MetaCyc_GHZK_1036_MONOMER or MetaCyc_GHZK_1042_MONOMER or MetaCyc_GHZK_1764_MONOMER or MetaCyc_GHZK_1985_MONOMER or MetaCyc_GHZK_2016_MONOMER or MetaCyc_GHZK_2041_MONOMER or MetaCyc_GHZK_3060_MONOMER or MetaCyc_GHZK_3104_MONOMER or MetaCyc_GHZK_3304_MONOMER or MetaCyc_GHZK_4609_MONOMER | -
MNXR61712_i | an N-acetyl-β-D-hexosaminide + H2O <-> an N-acetyl-β-D-hexosamine + A | intracellular | 3.2.1.52 | MetaCyc_GHZK_3980_MONOMER | -
superoxide:superoxide oxidoreductase | 2 H(+) + 2 superoxide <-> hydrogen peroxide + dioxygen | intracellular | 1.15.1.1 | MetaCyc_GHZK_2967_MONOMER or MetaCyc_GHZK_3199_MONOMER | -
MNXR19333_i | nitroethane + dioxygen <-> nitrite + acetaldehyde + MNXM9214_i | intracellular | 1.13.12.16 | MetaCyc_GHZK_1261_MONOMER or MetaCyc_GHZK_2052_MONOMER or MetaCyc_GHZK_3644_MONOMER or MetaCyc_GHZK_3671_MONOMER or MetaCyc_GHZK_4230_MONOMER or MetaCyc_GHZK_4554_MONOMER | -
MNXR1047_i | 2 H2O + acetaldehyde <-> hydrogen peroxide + ethanol | intracellular | 1.11.1.6 | MetaCyc_GHZK_5140_MONOMER or MetaCyc_GHZK_274_MONOMER or MetaCyc_GHZK_3776_MONOMER or MetaCyc_GHZK_5077_MONOMER | -
MNXR62271_i | ethanol + L-glutamine residue <-> an ubiquinol + acetaldehyde | intracellular | 1.1.5.5 | MetaCyc_GHZK_5174_MONOMER or MetaCyc_GHZK_156_MONOMER or MetaCyc_GHZK_291_MONOMER or MetaCyc_GHZK_321_MONOMER or MetaCyc_GHZK_355_MONOMER or MetaCyc_GHZK_1461_MONOMER or MetaCyc_GHZK_1678_MONOMER or MetaCyc_GHZK_1800_MONOMER or MetaCyc_GHZK_2001_MONOMER or MetaCyc_GHZK_2025_MONOMER or MetaCyc_GHZK_2111_MONOMER or MetaCyc_GHZK_2317_MONOMER or MetaCyc_GHZK_2875_MONOMER or MetaCyc_GHZK_3053_MONOMER or MetaCyc_GHZK_3335_MONOMER or MetaCyc_GHZK_3399_MONOMER or MetaCyc_GHZK_4252_MONOMER | -
MNXR62045_i | 5 H(+) + NADH(2-) + L-glutamine residue <-> 4 H(+) + an ubiquinol + NAD(+) | intracellular | 1.6.5.3 | MetaCyc_GHZK_1495_MONOMER or MetaCyc_GHZK_3016_MONOMER or MetaCyc_GHZK_3029_MONOMER or MetaCyc_GHZK_3017_MONOMER or MetaCyc_GHZK_3019_MONOMER or MetaCyc_GHZK_3025_MONOMER or MetaCyc_GHZK_3027_MONOMER or MetaCyc_GHZK_3032_MONOMER | -
MNXR63900_i | L-glutamine residue + sn-glycerol 3-phosphate(2-) <-> an ubiquinol + glycerone phosphate | intracellular | 1.1.5.3 | - | -
MNXR64189_i | succinate(2-) + L-glutamine residue <-> an ubiquinol + fumarate(2-) | intracellular | 1.3.5.1 | MetaCyc_GHZK_1322_MONOMER or MetaCyc_GHZK_1328_MONOMER or MetaCyc_GHZK_1329_MONOMER or MetaCyc_GHZK_1330_MONOMER | -
MNXR61470_i | a reduced electron-transfer flavoprotein + L-glutamine residue <-> an ubiquinol + an oxidized electron-transfer flavoprotein | intracellular | 1.5.5.1 | MetaCyc_GHZK_4149_MONOMER | -
MNXR62587_i | 5 H(+) + 2 H2O + 2 L-glutamine residue <-> 5 H(+) + 2 an ubiquinol + dioxygen | intracellular | 1.10.3.10, 1.10.3.11 | MetaCyc_GHZK_422_MONOMER or MetaCyc_GHZK_3782_MONOMER | -
MNXR63906_i | 4 H(+) + 2 H2O + 2 L-glutamine residue <-> 4 H(+) + 2 an ubiquinol + dioxygen | intracellular | 1.10.3.- | MetaCyc_GHZK_422_MONOMER or MetaCyc_GHZK_3782_MONOMER | -
MNXR63948_i | (S)-dihydroorotate + L-glutamine residue <-> an ubiquinol + orotate | intracellular | 1.3.5.2, 1.3.99.11 | MetaCyc_GHZK_2954_MONOMER | -
MNXR63912_i | H(+) + NADH(2-) + L-glutamine residue <-> an ubiquinol + NAD(+) | intracellular | 1.6.5.3, 1.6.5.9 | MetaCyc_GHZK_3029_MONOMER | -
MNXR61473_i | H(+) + NADH(2-) + a [lipoyl-carrier protein] N6-lipoyl-L-lysine <-> a [lipoyl-carrier protein] N6-dihydrolipoyl-L-lysine + NAD(+) | intracellular | 1.8.1.4 | MetaCyc_GHZK_792_MONOMER or MetaCyc_GHZK_1314_MONOMER or MetaCyc_GHZK_1383_MONOMER or MetaCyc_GHZK_4980_MONOMER | -
MNXR62610_i | H(+) + NADH(2-) + 3-oxodecanoyl-CoA <-> (S)-3-hydroxydecanoyl-CoA + NAD(+) | intracellular | 1.1.1.35 | MetaCyc_GHZK_327_MONOMER or MetaCyc_GHZK_748_MONOMER or MetaCyc_GHZK_763_MONOMER or MetaCyc_GHZK_841_MONOMER or MetaCyc_GHZK_2932_MONOMER or MetaCyc_GHZK_3842_MONOMER or MetaCyc_GHZK_5398_MONOMER | -
MNXR62629_i | H(+) + NADH(2-) + 3-oxohexanoyl-CoA <-> (S)-3-hydroxyhexanoyl-CoA + NAD(+) | intracellular | 1.1.1.35 | MetaCyc_GHZK_327_MONOMER or MetaCyc_GHZK_748_MONOMER or MetaCyc_GHZK_763_MONOMER or MetaCyc_GHZK_841_MONOMER or MetaCyc_GHZK_2932_MONOMER or MetaCyc_GHZK_3842_MONOMER or MetaCyc_GHZK_5398_MONOMER | -
MNXR21331_i | H(+) + NADH(2-) + 4-hydroxybenzoyl-acetyl-CoA <-> 3-(4-hydroxyphenyl)-3-hydroxy-propionyl-CoA + NAD(+) | intracellular | 1.1.1.35 | MetaCyc_GHZK_327_MONOMER or MetaCyc_GHZK_748_MONOMER or MetaCyc_GHZK_763_MONOMER or MetaCyc_GHZK_841_MONOMER or MetaCyc_GHZK_2932_MONOMER or MetaCyc_GHZK_3842_MONOMER or MetaCyc_GHZK_5398_MONOMER | -
MNXR21330_i | H2O + 4-coumaroyl-CoA <-> 3-(4-hydroxyphenyl)-3-hydroxy-propionyl-CoA | intracellular | 4.2.1.17 | MetaCyc_GHZK_373_MONOMER or MetaCyc_GHZK_390_MONOMER or MetaCyc_GHZK_661_MONOMER or MetaCyc_GHZK_761_MONOMER or MetaCyc_GHZK_771_MONOMER or MetaCyc_GHZK_1025_MONOMER or MetaCyc_GHZK_1029_MONOMER or MetaCyc_GHZK_1033_MONOMER or MetaCyc_GHZK_1732_MONOMER or MetaCyc_GHZK_1794_MONOMER or MetaCyc_GHZK_1852_MONOMER or MetaCyc_GHZK_1861_MONOMER or MetaCyc_GHZK_2012_MONOMER or MetaCyc_GHZK_2020_MONOMER or MetaCyc_GHZK_2302_MONOMER or MetaCyc_GHZK_3645_MONOMER or MetaCyc_GHZK_3672_MONOMER or MetaCyc_GHZK_295_MONOMER or MetaCyc_GHZK_304_MONOMER or MetaCyc_GHZK_346_MONOMER or MetaCyc_GHZK_349_MONOMER or MetaCyc_GHZK_660_MONOMER or MetaCyc_GHZK_838_MONOMER or MetaCyc_GHZK_1026_MONOMER or MetaCyc_GHZK_1027_MONOMER or MetaCyc_GHZK_1633_MONOMER or MetaCyc_GHZK_1767_MONOMER or MetaCyc_GHZK_1824_MONOMER or MetaCyc_GHZK_1867_MONOMER or MetaCyc_GHZK_1927_MONOMER or MetaCyc_GHZK_1989_MONOMER or MetaCyc_GHZK_1998_MONOMER or MetaCyc_GHZK_2042_MONOMER or MetaCyc_GHZK_2053_MONOMER or MetaCyc_GHZK_2089_MONOMER or MetaCyc_GHZK_2090_MONOMER or MetaCyc_GHZK_3307_MONOMER | -
MNXR22345_i | H(+) + NADH(2-) + 3-[(3aS,4S,5R,7aS)-5-hydroxy-7a-methyl-1-oxo-octahydro-1H-inden-4-yl]-3-oxopropanoyl-CoA <-> NAD(+) + 3-[(3aS,4S,5R,7aS)-5-hydroxy-7a-methyl-1-oxo-octahydro-1H-inden-4-yl]-3-hydroxypropanoyl-CoA | intracellular | 1.1.1.35 | MetaCyc_GHZK_327_MONOMER or MetaCyc_GHZK_748_MONOMER or MetaCyc_GHZK_763_MONOMER or MetaCyc_GHZK_841_MONOMER or MetaCyc_GHZK_2932_MONOMER or MetaCyc_GHZK_3842_MONOMER or MetaCyc_GHZK_5398_MONOMER | -
MNXR22344_i | H2O + (2E)-3-[(3aS,4S,5R,7aS)-5-hydroxy-7a-methyl-1-oxo-octahydro-1H-inden-4-yl]prop-2-enoyl-CoA <-> 3-[(3aS,4S,5R,7aS)-5-hydroxy-7a-methyl-1-oxo-octahydro-1H-inden-4-yl]-3-hydroxypropanoyl-CoA | intracellular | 4.2.1.- | - | -
MNXR62429_i | H(+) + NADH(2-) + acetoacetyl-CoA <-> (S)-3-hydroxybutanoyl-CoA(4-) + NAD(+) | intracellular | 1.1.1.35 | MetaCyc_GHZK_327_MONOMER or MetaCyc_GHZK_748_MONOMER or MetaCyc_GHZK_763_MONOMER or MetaCyc_GHZK_841_MONOMER or MetaCyc_GHZK_2932_MONOMER or MetaCyc_GHZK_3842_MONOMER or MetaCyc_GHZK_5398_MONOMER | -
(S)-3-methyl-2-oxopentanoate:NAD+ 2-oxidoreductase (CoA-methylbutanoylating) | CoA + (S)-3-methyl-2-oxovalerate + NAD(+) <-> NADH(2-) + CO(2) + 2-methylbutanoyl-CoA | intracellular | 1.2.1.-, 1.2.1.25 | MetaCyc_GHZK_792_MONOMER | -
MNXR36760_i | an oxidized electron-transfer flavoprotein + 2-methylbutanoyl-CoA <-> a reduced electron-transfer flavoprotein + 2-methylbut-2-enoyl-CoA | intracellular | 1.3.8.5 | - | -
MNXR63858_i | an oxidized electron-transfer flavoprotein + isovaleryl-CoA <-> a reduced electron-transfer flavoprotein + 3-methylcrotonyl-CoA | intracellular | 1.3.8.4 | MetaCyc_GHZK_2183_MONOMER | -
MNXR63112_i | an oxidized electron-transfer flavoprotein + decanoyl-CoA <-> a reduced electron-transfer flavoprotein + trans-dec-2-enoyl-CoA | intracellular | 1.3.8.7 | - | -
MNXR61857_i | an oxidized electron-transfer flavoprotein + a 2,3,4-saturated fatty acyl CoA <-> a reduced electron-transfer flavoprotein + a trans-2-enoyl-CoA | intracellular | 1.3.8.- | MetaCyc_GHZK_751_MONOMER or MetaCyc_GHZK_1557_MONOMER or MetaCyc_GHZK_1849_MONOMER or MetaCyc_GHZK_2335_MONOMER or MetaCyc_GHZK_3125_MONOMER or MetaCyc_GHZK_3372_MONOMER or MetaCyc_GHZK_4234_MONOMER or MetaCyc_GHZK_4345_MONOMER | -
MNXR62459_i | an oxidized electron-transfer flavoprotein + a medium-chain 2,3,4-saturated fatty acyl CoA <-> a reduced electron-transfer flavoprotein + a medium-chain trans-2,3-dehydroacyl-CoA | intracellular | 1.3.8.7 | MetaCyc_GHZK_751_MONOMER or MetaCyc_GHZK_1557_MONOMER or MetaCyc_GHZK_1849_MONOMER or MetaCyc_GHZK_2335_MONOMER or MetaCyc_GHZK_3125_MONOMER or MetaCyc_GHZK_3372_MONOMER or MetaCyc_GHZK_4234_MONOMER or MetaCyc_GHZK_4345_MONOMER | -
MNXR20180_i | crotonoyl-CoA(4-) + a reduced electron-transfer flavoprotein <-> an oxidized electron-transfer flavoprotein + butanoyl-CoA | intracellular | 1.3.8.1 | - | -
MNXR62627_i | CoA + 3-oxohexanoyl-CoA <-> acetyl-CoA(4-) + butanoyl-CoA | intracellular | 2.3.1.16 | MetaCyc_GHZK_350_MONOMER or MetaCyc_GHZK_3681_MONOMER or MetaCyc_GHZK_3841_MONOMER or MetaCyc_GHZK_4386_MONOMER | -
MNXR21332_i | CoA + 4-hydroxybenzoyl-acetyl-CoA <-> acetyl-CoA(4-) + 4-hydroxybenzoyl-CoA(4-) | intracellular | 2.3.1.16 | MetaCyc_GHZK_803_MONOMER or MetaCyc_GHZK_1550_MONOMER or MetaCyc_GHZK_2300_MONOMER or MetaCyc_GHZK_350_MONOMER or MetaCyc_GHZK_3681_MONOMER or MetaCyc_GHZK_3841_MONOMER or MetaCyc_GHZK_4386_MONOMER | -
MNXR22325_i | CoA + 3,22-dioxochol-4-en-24-oyl-CoA <-> acetyl-CoA(4-) + 3-oxo-23,24-bisnorchol-4-en-22-oyl-CoA | intracellular | 2.3.1.16 | MetaCyc_GHZK_350_MONOMER or MetaCyc_GHZK_3681_MONOMER or MetaCyc_GHZK_3841_MONOMER or MetaCyc_GHZK_4386_MONOMER | -
MNXR62676_i | 3-oxo-23,24-bisnorchol-4-en-22-oyl-CoA + an oxidized electron acceptor <-> 3-one-23,24-bisnorchol-1,4-dien-22-yl-CoA + AH2 | intracellular | 1.3.99.4 | MetaCyc_GHZK_330_MONOMER or MetaCyc_GHZK_1860_MONOMER | -
succinate:acceptor oxidoreductase | AH2 + fumarate(2-) <-> succinate(2-) + an oxidized electron acceptor | intracellular | 1.3.99.1 | Swit_1037 or Swit_1304 or Swit_1310 or Swit_1311 or Swit_1312 or MetaCyc_GHZK_1052_MONOMER or MetaCyc_GHZK_1851_MONOMER or MetaCyc_GHZK_3394_MONOMER | -
D-Gluconate:acceptor 2-oxidoreductase | AH2 + 2-dehydro-D-gluconate <-> D-gluconate + an oxidized electron acceptor | intracellular | 1.1.99.3 | - | -
MNXR63540_i | 2 H2O + crocetin dialdehyde + an oxidized electron acceptor <-> 4 H(+) + AH2 + crocetin | intracellular | 1.2.99.3 | MetaCyc_GHZK_745_MONOMER or MetaCyc_GHZK_1766_MONOMER or MetaCyc_GHZK_2110_MONOMER | -
Isoquinoline:acceptor 1-oxidoreductase (hydroxylating) | H2O + isoquinoline + an oxidized electron acceptor <-> AH2 + isoquinolin-1(2H)-one | intracellular | 1.3.99.16 | MetaCyc_GHZK_4648_MONOMER | -
NADPH:acceptor oxidoreductase | H(+) + NADPH + an oxidized electron acceptor <-> AH2 + NADP(+) | intracellular | 1.6.99.1, 1.6.99.6 | MetaCyc_GHZK_2273_MONOMER or MetaCyc_GHZK_2305_MONOMER | -
MNXR61632_i | 3-oxosteroid + an oxidized electron acceptor <-> a 3-oxo-D1-steroid + AH2 | intracellular | 1.3.99.4 | MetaCyc_GHZK_330_MONOMER or MetaCyc_GHZK_1860_MONOMER | -
MNXR62664_i | an oxidized electron acceptor + cholest-4-en-3-one <-> cholest-dien-3-one + AH2 | intracellular | 1.3.99.4 | MetaCyc_GHZK_330_MONOMER or MetaCyc_GHZK_1860_MONOMER | -
donor:hydrogen-peroxide oxidoreductase | 2 H2O + an oxidized electron acceptor <-> hydrogen peroxide + AH2 | intracellular | 1.11.1.16, 1.11.1.21, 1.11.1.7 | MetaCyc_GHZK_5140_MONOMER | -
NADH:acceptor oxidoreductase | H(+) + NADH(2-) + an oxidized electron acceptor <-> AH2 + NAD(+) | intracellular | 1.6.99.3, 1.6.99.5 | MetaCyc_GHZK_1494_MONOMER or MetaCyc_GHZK_3020_MONOMER or MetaCyc_GHZK_3022_MONOMER or MetaCyc_GHZK_3026_MONOMER or MetaCyc_GHZK_3030_MONOMER or MetaCyc_GHZK_3031_MONOMER or MetaCyc_GHZK_673_MONOMER or MetaCyc_GHZK_2588_MONOMER or MetaCyc_GHZK_3018_MONOMER | -
ammonia monooxygenase | H2O + hydroxylamine + an oxidized electron acceptor <-> NH4(+) + AH2 + dioxygen | intracellular | 1.14.99.39 | - | -
MNXR61909_i | crotonobetainyl-CoA + AH2 <-> gamma-butyrobetainyl-CoA + an oxidized electron acceptor | intracellular | 1.3.99.- | - | -